One subsystem of Dehalococcoides_ethenogenes_195_SEED_model (yw595/SEED), a genome-scale metabolic model of Dehalococcoides mccartyi 195: 3 reactions and 1 gene.
The model file names no subsystems; reactions are grouped by the subsystem or pathway that their identifiers have in BiGG, VMH, KEGG or MetaCyc, so a group may be only a fragment of its pathway.

1. dTDPglucose 4,6-hydro-lyase, EC 4.2.1.46
   dTDPglucose -> H2O + dTDP-4-oxo-6-deoxy-D-glucose  (cytosol)
   Genes: INITIALGAPFILLING

2. dTDP-4-dehydro-6-deoxy-D-glucose 3,5-epimerase, EC 5.1.3.13
   dTDP-4-oxo-6-deoxy-D-glucose <-> dTDP-4-oxo-L-rhamnose  (cytosol)
   Genes: INITIALGAPFILLING

3. dTDP-6-deoxy-L-mannose:NADP+ 4-oxidoreductase, EC 1.1.1.133
   NADP + dTDP-rhamnose <-> NADPH + H+ + dTDP-4-oxo-L-rhamnose  (cytosol)
   Genes: INITIALGAPFILLING

Subsystem: Streptomycin biosynthesis